tRNA charging in Bacteroides caccae
Subsystem of Generated by homology with MetaCyc database (JunGeng/Microbiota-D3), a genome-scale metabolic model of Bacteroides caccae. It holds 17 reactions and 17 genes.

1. lysinemdashtRNA ligase (LYSINE--TRNA-LIGASE-RXN), EC 6.1.1.6
   ATP + L-lysine + LYS-tRNAs => AMP + Charged-LYS-tRNAs + diphosphate  (system)
   Genes: WP_005678816.1

2. valinemdashtRNA ligase (VALINE--TRNA-LIGASE-RXN), EC 6.1.1.9
   ATP + L-valine + VAL-tRNAs => AMP + Charged-VAL-tRNAs + diphosphate  (system)
   Genes: WP_005677487.1

3. threoninemdashtRNA ligase (THREONINE--TRNA-LIGASE-RXN), EC 6.1.1.3
   ATP + L-threonine + THR-tRNAs => AMP + Charged-THR-tRNAs + diphosphate  (system)
   Genes: WP_005677895.1

4. glutamatemdashtRNA ligase;glutamyl-tRNAGlu synthetase (GLURS-RXN), EC 6.1.1.17
   ATP + L-glutamate + GLT-tRNAs => AMP + Charged-GLT-tRNAs + diphosphate  (system)
   Genes: WP_005675401.1

5. asparaginemdashtRNA ligase;asparaginyl-tRNA synthetase (ASPARAGINE--TRNA-LIGASE-RXN), EC 6.1.1.22
   L-asparagine + ASN-tRNAs + ATP => AMP + Charged-ASN-tRNAs + diphosphate  (system)
   Genes: WP_005679148.1

6. methioninemdashtRNA ligase (METHIONINE--TRNA-LIGASE-RXN), EC 6.1.1.10
   ATP + ALA-tRNAs + L-methionine => AMP + Charged-MET-tRNAs + diphosphate  (system)
   Genes: WP_005676621.1

7. tryptophanmdashtRNA ligase (TRYPTOPHAN--TRNA-LIGASE-RXN), EC 6.1.1.2
   ATP + L-tryptophan + TRP-tRNAs => AMP + Charged-TRP-tRNAs + diphosphate  (system)
   Genes: WP_005679142.1

8. glutaminyl-tRNA synthetase;glutaminemdashtRNA ligase (GLUTAMINE--TRNA-LIGASE-RXN), EC 6.1.1.18
   ATP + L-glutamine + GLN-tRNAs => AMP + Charged-GLN-tRNAs + diphosphate  (system)
   Genes: WP_005678178.1

9. aspartyl-tRNAAsp synthetase;aspartatemdashtRNA ligase;aspartyl-tRNA synthetase (ASPARTATE--TRNA-LIGASE-RXN), EC 6.1.1.12
   ASP-tRNAs + ATP + L-aspartate => AMP + Charged-ASP-tRNAs + diphosphate  (system)
   Genes: WP_005675851.1

10. methioninemdashtRNA ligase (RXN-16165), EC 6.1.1.10
   ATP + ALA-tRNAs + L-methionine => AMP + L-methionyl-tRNA(fMet) + diphosphate  (system)
   Genes: WP_005676621.1

11. alaninemdashtRNA ligase (ALANINE--TRNA-LIGASE-RXN), EC 6.1.1.7
   ALA-tRNAs + ATP + L-alanine => AMP + Charged-ALA-tRNAs + diphosphate  (system)
   Genes: WP_005677156.1

12. phenylalaninemdashtRNA ligase (PHENYLALANINE--TRNA-LIGASE-RXN), EC 6.1.1.20
   ATP + L-phenylalanine + PHE-tRNAs => AMP + Charged-PHE-tRNAs + diphosphate  (system)
   Genes: WP_005676203.1 or WP_005678426.1

13. leucinemdashtRNA ligase (LEUCINE--TRNA-LIGASE-RXN), EC 6.1.1.4
   ATP + L-leucine + LEU-tRNAs => AMP + Charged-LEU-tRNAs + diphosphate  (system)
   Genes: WP_005676738.1

14. tyrosinemdashtRNA ligase (TYROSINE--TRNA-LIGASE-RXN), EC 6.1.1.1
   ATP + L-tyrosine + TYR-tRNAs => AMP + Charged-TYR-tRNAs + diphosphate  (system)
   Genes: WP_005676838.1

15. L-serine:tRNASer ligase (AMP-forming);seryl-tRNAser synthetase (SERINE--TRNA-LIGASE-RXN), EC 6.1.1.11
   ATP + L-serine + SER-tRNAs => AMP + Charged-SER-tRNAs + diphosphate  (system)
   Genes: WP_005677413.1

16. cysteinemdashtRNA ligase (CYSTEINE--TRNA-LIGASE-RXN), EC 6.1.1.16
   ATP + L-cysteine + CYS-tRNAs => AMP + Charged-CYS-tRNAs + diphosphate  (system)
   Genes: WP_005676971.1

17. argininemdashtRNA ligase (ARGININE--TRNA-LIGASE-RXN), EC 6.1.1.19
   L-arginine + ARG-tRNAs + ATP => AMP + Charged-ARG-tRNAs + diphosphate  (system)
   Genes: WP_005675244.1

Genes: WP_005678816.1, WP_005677487.1, WP_005677895.1, WP_005675401.1, WP_005679148.1, WP_005676621.1, WP_005679142.1, WP_005678178.1, WP_005675851.1, WP_005677156.1, WP_005676203.1, WP_005678426.1, WP_005676738.1, WP_005676838.1, WP_005677413.1, WP_005676971.1, WP_005675244.1